# Cardiolipin Biosynthesis CL(i-13:0/i-19:0/a-13:0/i-19:0) (SMP0059209, PW060148)

Organism: Homo sapiens
Category: Disease

## Description
Cardiolipin (CL) is an important component of the inner mitochondrial membrane where it constitutes about 20% of the total lipid composition. It is essential for the optimal function of numerous enzymes that are involved in mitochondrial energy metabolism. (Wikipedia) Cardiolipin biosynthesis occurs mainly in the mitochondria, but there also exists an alternative synthesis route for CDP-diacylglycerol that takes place in the endoplasmic reticulum. This second route may supplement this pathway. All membrane-localized enzymes are coloured dark green in the image. First, dihydroxyacetone phosphate (or glycerone phosphate) from glycolysis is used by the cytosolic enzyme glycerol-3-phosphate dehydrogenase [NAD(+)] to synthesize sn-glycerol 3-phosphate. Second, the mitochondrial outer membrane enzyme glycerol-3-phosphate acyltransferase esterifies an acyl-group to the sn-1 position of sn-glycerol 3-phosphate to form 1-acyl-sn-glycerol 3-phosphate (lysophosphatidic acid or LPA). Third, the enzyme 1-acyl-sn-glycerol-3-phosphate acyltransferase converts LPA into phosphatidic acid (PA or 1,2-diacyl-sn-glycerol 3-phosphate) by esterifying an acyl-group to the sn-2 position of the glycerol backbone. PA is then transferred to the inner mitochondrial membrane to continue cardiolipin synthesis. Fourth, magnesium-dependent phosphatidate cytidylyltransferase catalyzes the conversion of PA into CDP-diacylglycerol. Fifth, CDP-diacylglycerol--glycerol-3-phosphate 3-phosphatidyltransferase synthesizes phosphatidylglycerophosphate (PGP). Sixth, phosphatidylglycerophosphatase and protein-tyrosine phosphatase dephosphorylates PGP to form phosphatidylglycerol (PG). Last, cardiolipin synthase catalyzes the synthesis of cardiolipin by transferring a phosphatidyl group from a second CDP-diacylglycerol to PG. It requires a divalent metal cation cofactor. Newly synthesized cardiolipins undergo remodeling, a process carried out by the enzyme tafazzin. A mutated tafazzin gene disrupts this post-synthetic remodeling and causes Barth syndrome (BTHS), an X-linked human disease (PMID: 16973164). BTHS patients seem to lack acyl specificity and consequently, many potential cardiolipin species can exist (PMID: 16226238).

## Steps
1. NADH + Dihydroxyacetone phosphate + Hydrogen Ion => NAD + Glycerol 3-phosphate; catalysed by Glycerol-3-phosphate dehydrogenase [NAD(+)], cytoplasmic (GPD1)
2. Isotridecanoyl-CoA + Glycerol 3-phosphate => Coenzyme A + LPA(i-13:0/0:0); catalysed by Glycerol-3-phosphate acyltransferase 1, mitochondrial (GPAM)
3. LPA(i-13:0/0:0) + Isononadecanoyl-CoA => Coenzyme A + PA(i-13:0/i-19:0); catalysed by 1-acyl-sn-glycerol-3-phosphate acyltransferase epsilon (AGPAT5)
4. Cytidine triphosphate + PA(i-13:0/i-19:0) => CDP-DG(i-13:0/i-19:0) + Pyrophosphate; catalysed by Phosphatidate cytidylyltransferase 2 (CDS2); EC 2.7.7.41
5. CDP-DG(i-13:0/i-19:0) + Glycerol 3-phosphate => PGP(i-13:0/i-19:0) + Cytidine monophosphate; catalysed by CDP-diacylglycerol--glycerol-3-phosphate 3-phosphatidyltransferase, mitochondrial (PGS1); EC 2.7.8.5
6. PGP(i-13:0/i-19:0) + Water => PG(i-13:0/i-19:0) + Phosphate; catalysed by Phosphatidylglycerophosphatase and protein-tyrosine phosphatase 1 (PTPMT1)
7. CDP-DG(a-13:0/i-19:0) + PG(i-13:0/i-19:0) => CL(i-13:0/i-19:0/a-13:0/i-19:0) + Cytidine monophosphate; catalysed by Cardiolipin synthase (CRLS1)

## Linked pathways
Glycolysis via Dihydroxyacetone phosphate

## Proteins
Phosphatidate cytidylyltransferase 2 (CDS2, O95674); Cardiolipin synthase (CRLS1, Q9UJA2); CDP-diacylglycerol--glycerol-3-phosphate 3-phosphatidyltransferase, mitochondrial (PGS1, Q32NB8); Glycerol-3-phosphate acyltransferase 1, mitochondrial (GPAM, Q9HCL2); Glycerol-3-phosphate dehydrogenase [NAD(+)], cytoplasmic (GPD1, P21695); Phosphatidylglycerophosphatase and protein-tyrosine phosphatase 1 (PTPMT1, Q8WUK0); 1-acyl-sn-glycerol-3-phosphate acyltransferase epsilon (AGPAT5, Q9NUQ2)

## Metabolites
CDP-DG(a-13:0/i-19:0); CDP-DG(i-13:0/i-19:0); CL(i-13:0/i-19:0/a-13:0/i-19:0); Coenzyme A; Cytidine monophosphate; Cytidine triphosphate; Dihydroxyacetone phosphate; Glycerol 3-phosphate; Hydrogen Ion; Isononadecanoyl-CoA; Isotridecanoyl-CoA; LPA(i-13:0/0:0); NAD; NADH; PA(i-13:0/i-19:0); PG(i-13:0/i-19:0); PGP(i-13:0/i-19:0); Phosphate; Pyrophosphate; Water

## References
PMID 16678169, PMID 21173190, PMID 22409430, PMID 18238778, PMID 16460752, PMID 24549054, PMID 7772607, PMID 14702039, PMID 17974005